oleate beta-oxidation in an organism or community that the file does not name
Subsystem of filtered-Reactions.tbl (DriesClose/Validation-PaRMMoSaHN), a genome-scale metabolic model of an organism or community that the file does not name. It holds 56 reactions and 13 genes.

reaction | equation | compartment | EC | gene rule | PMID
Succinyl-CoA:acetyl-CoA C-acyltransferase | CoA + 3-Oxoadipyl-CoA → Acetyl-CoA + Succinyl-CoA | cytosol | 2.3.1.9, 2.3.1.16 | NOEMGP_10645 or NOEMGP_14215 or NOEMGP_15040 | -
Acetyl-CoA:acetyl-CoA C-acetyltransferase | 2 Acetyl-CoA ⇌ CoA + Acetoacetyl-CoA | cytosol | 2.3.1.16, 2.3.1.9 | NOEMGP_10645 or NOEMGP_14215 or NOEMGP_15040 | -
(S)-3-Hydroxybutanoyl-CoA:NAD+ oxidoreductase | NAD + (S)-3-Hydroxybutyryl-CoA ⇌ H+ + NADH + Acetoacetyl-CoA | cytosol | 1.1.1.35 | NOEMGP_10635 | -
acetyl-CoA:propanoyl-CoA 2-C-acetyltransferase | Acetyl-CoA + Propionyl-CoA ⇌ CoA + 2-Methylacetoacetyl-CoA | cytosol | 2.3.1.9, 2.3.1.16 | NOEMGP_10645 or NOEMGP_14215 or NOEMGP_15040 | -
butanoyl-CoA:acetyl-CoA C-butanoyltransferase | Acetyl-CoA + Butyryl-CoA ⇌ CoA + 3-Oxohexanoyl-CoA | cytosol | 2.3.1.9, 2.3.1.16 | NOEMGP_10645 or NOEMGP_14215 or NOEMGP_15040 | -
(S)-Hydroxyhexanoyl-CoA:NAD+ oxidoreductase | NAD + (S)-Hydroxyhexanoyl-CoA ⇌ H+ + NADH + 3-Oxohexanoyl-CoA | cytosol | 1.1.1.35 | NOEMGP_10635 | -
Octanoyl-CoA:acetyl-CoA C-acyltransferase | Acetyl-CoA + Octanoyl-CoA ⇌ CoA + 3-Oxodecanoyl-CoA | cytosol | 2.3.1.9, 2.3.1.16 | NOEMGP_10645 or NOEMGP_14215 or NOEMGP_15040 | -
(S)-Hydroxydecanoyl-CoA:NAD+ oxidoreductase | NAD + (S)-Hydroxydecanoyl-CoA ⇌ H+ + NADH + 3-Oxodecanoyl-CoA | cytosol | 1.1.1.35 | NOEMGP_10635 | -
myristoyl-CoA:acetylCoA C-myristoyltransferase | Acetyl-CoA + Myristoyl-CoA ⇌ CoA + 3-Oxopalmitoyl-CoA | cytosol | 2.3.1.9, 2.3.1.16 | NOEMGP_10645 or NOEMGP_14215 or NOEMGP_15040 | -
(S)-3-Hydroxyhexadecanoyl-CoA:NAD+ oxidoreductase | NAD + (S)-3-Hydroxyhexadecanoyl-CoA ⇌ H+ + NADH + 3-Oxopalmitoyl-CoA | cytosol | 1.1.1.35 | NOEMGP_10635 | -
Decanoyl-CoA:acetyl-CoA C-acyltransferase | Acetyl-CoA + Decanoyl-CoA ⇌ CoA + 3-Oxododecanoyl-CoA | cytosol | 2.3.1.9, 2.3.1.16 | NOEMGP_10645 or NOEMGP_14215 or NOEMGP_15040 | -
(S)-3-Hydroxydodecanoyl-CoA:NAD+ oxidoreductase | NAD + (S)-3-Hydroxydodecanoyl-CoA ⇌ H+ + NADH + 3-Oxododecanoyl-CoA | cytosol | 1.1.1.35 | NOEMGP_10635 | -
Hexanoyl-CoA:acetyl-CoA C-acyltransferase | Acetyl-CoA + Hexanoyl-CoA ⇌ CoA + 3-Oxooctanoyl-CoA | cytosol | 2.3.1.9, 2.3.1.16 | NOEMGP_10645 or NOEMGP_14215 or NOEMGP_15040 | -
(S)-Hydroxyoctanoyl-CoA:NAD+ oxidoreductase | NAD + (S)-Hydroxyoctanoyl-CoA ⇌ H+ + NADH + 3-Oxooctanoyl-CoA | cytosol | 1.1.1.35 | NOEMGP_10635 | -
rxn03796 | CoA + Benzoyl acetyl-CoA ⇌ H+ + Acetyl-CoA + Benzoyl-CoA | cytosol | 2.3.1.9, 2.3.1.16 | NOEMGP_10645 or NOEMGP_14215 or NOEMGP_15040 | -
Acyl-CoA:acetyl-CoA C-acyltransferase | Acetyl-CoA + Acyl-CoA ⇌ CoA + 3-Oxoacyl-CoA | cytosol | 2.3.1.9, 2.3.1.16 | NOEMGP_10645 or NOEMGP_14215 or NOEMGP_15040 | -
(3S)-3-Hydroxyacyl-CoA:NAD+ oxidoreductase | NAD + (S)-3-Hydroxyacyl-CoA ⇌ H+ + NADH + 3-Oxoacyl-CoA | cytosol | 1.1.1.35 | NOEMGP_10635 | -
Lauroyl-CoA:acetyl-CoA C-acyltransferase | Acetyl-CoA + Lauroyl-CoA ⇌ CoA + 3-Oxotetradecanoyl-CoA | cytosol | 2.3.1.9, 2.3.1.16 | NOEMGP_10645 or NOEMGP_14215 or NOEMGP_15040 | -
(S)-3-Hydroxytetradecanoyl-CoA:NAD+ oxidoreductase | H+ + NADH + 3-Oxotetradecanoyl-CoA → NAD + (S)-3-Hydroxytetradecanoyl-CoA | cytosol | 1.1.1.35 | NOEMGP_10635 | -
(S)-3-Hydroxytetradecanoyl-CoA hydro-lyase | (S)-3-Hydroxytetradecanoyl-CoA ⇌ H2O + (2E)-Tetradecenoyl-CoA | cytosol | 4.2.1.74 | NOEMGP_10640 or NOEMGP_10675 or NOEMGP_14210 or NOEMGP_15035 | -
rxn07681 | Acetyl-CoA + OPC6-CoA ⇌ CoA + 3-Oxo-OPC8-CoA | cytosol | 2.3.1.9, 2.3.1.16 | NOEMGP_10645 or NOEMGP_14215 or NOEMGP_15040 | -
rxn07680 | NAD + 3-Hydroxy-OPC8-CoA ⇌ H+ + NADH + 3-Oxo-OPC8-CoA | cytosol | 1.1.1.35 | NOEMGP_10635 | -
rxn07685 | Acetyl-CoA + OPC4-CoA ⇌ CoA + 3-Oxo-OPC6-CoA | cytosol | 2.3.1.9, 2.3.1.16 | NOEMGP_10645 or NOEMGP_14215 or NOEMGP_15040 | -
rxn07684 | NAD + 3-Hydroxy-OPC6-CoA ⇌ H+ + NADH + 3-Oxo-OPC6-CoA | cytosol | 1.1.1.35 | NOEMGP_10635 | -
rxn07689 | Acetyl-CoA + (+)-7-Isojasmonic acid CoA ⇌ CoA + 3-Oxo-OPC4-CoA | cytosol | 2.3.1.9, 2.3.1.16 | NOEMGP_10645 or NOEMGP_14215 or NOEMGP_15040 | -
rxn07688 | NAD + 3-Hydroxy-OPC4-CoA ⇌ H+ + NADH + 3-Oxo-OPC4-CoA | cytosol | 1.1.1.35 | NOEMGP_10635 | -
rxn07727 | Acetyl-CoA + (4Z,7Z,10Z,13Z,16Z,19Z)-Docosahexaenoyl-CoA ⇌ CoA + (6Z,9Z,12Z,15Z,18Z,21Z)-3-Oxotetracosahexa-6,9,12,15,18,21-enoyl-CoA | cytosol | 2.3.1.9, 2.3.1.16 | NOEMGP_10645 or NOEMGP_14215 or NOEMGP_15040 | -
rxn07743 | Acetyl-CoA + (4Z,7Z,10Z,13Z,16Z)-Docosapentaenoyl-CoA ⇌ CoA + (6Z,9Z,12Z,15Z,18Z)-3-Oxotetracosapenta-6,9,12,15,18-enoyl-CoA | cytosol | 2.3.1.9, 2.3.1.16 | NOEMGP_10645 or NOEMGP_14215 or NOEMGP_15040 | -
7-methyl-3-oxo-6-octenoyl-CoA:acetyl-CoA C-acyltransferase | CoA + 7-Methyl-3-oxo-6-octenoyl-CoA ⇌ Acetyl-CoA + 5-Methylhex-4-enoyl-CoA | cytosol | 2.3.1.9, 2.3.1.16 | NOEMGP_10645 or NOEMGP_14215 or NOEMGP_15040 | -
3-methylcrotonyl-CoA:acetyl-CoA C-acyltransferase | CoA + 5-Methyl-3-oxo-4-hexenoyl-CoA ⇌ H+ + Acetyl-CoA + Dimethylacryloyl-CoA | cytosol | 2.3.1.9, 2.3.1.16 | NOEMGP_10645 or NOEMGP_14215 or NOEMGP_15040 | -
2-Methylpropanoyl-CoA:oxygen 2,3-oxidoreductase | O2 + 2 Isobutyryl-CoA → 2 H2O + 2 Methacrylyl-CoA | cytosol | 1.3.8.1 | NOEMGP_08315 or NOEMGP_09935 or NOEMGP_10630 or NOEMGP_10690 or NOEMGP_13935 | -
(S)-3-Hydroxybutanoyl-CoA hydro-lyase | (S)-3-Hydroxybutyryl-CoA ⇌ H2O + Crotonyl-CoA | cytosol | 4.2.1.150 | NOEMGP_10675 or NOEMGP_14210 or NOEMGP_15035 | -
Butanoyl-CoA:oxygen 2-oxidoreductase | Crotonyl-CoA + FADH2 → H+ + Butyryl-CoA + FAD | cytosol | 1.3.8.1 | NOEMGP_08315 or NOEMGP_09935 or NOEMGP_10630 or NOEMGP_10690 or NOEMGP_13935 | -
(3R)-3-Hydroxybutanoyl-CoA hydro-lyase | (R)-3-Hydroxybutanoyl-CoA ⇌ H2O + Crotonyl-CoA | cytosol | 4.2.1.150 | NOEMGP_10675 or NOEMGP_14210 or NOEMGP_15035 | -
rxn03874 | H+ + H2O + Crotonyl-CoA ⇌ 3-Hydroxybutanoyl-CoA | cytosol | 4.2.1.150 | NOEMGP_10675 or NOEMGP_14210 or NOEMGP_15035 | -
(S)-2-methylbutanoyl-CoA:oxygen 2,3-oxidoreductase | O2 + 2 2-Methylbutyryl-CoA → 2 H2O + 2 Tiglyl-CoA | cytosol | 1.3.8.1 | NOEMGP_08315 or NOEMGP_09935 or NOEMGP_10630 or NOEMGP_10690 or NOEMGP_13935 | -
(S)-3-Hydroxydodecanoyl-CoA hydro-lyase | (S)-3-Hydroxydodecanoyl-CoA ⇌ H2O + (2E)-Dodecenoyl-CoA | cytosol | 4.2.1.74 | NOEMGP_10640 or NOEMGP_10675 or NOEMGP_14210 or NOEMGP_15035 | -
(S)-3-Hydroxyhexadecanoyl-CoA hydro-lyase | (S)-3-Hydroxyhexadecanoyl-CoA ⇌ H2O + (2E)-Hexadecenoyl-CoA | cytosol | 4.2.1.74 | NOEMGP_10640 or NOEMGP_10675 or NOEMGP_14210 or NOEMGP_15035 | -
(S)-Hydroxydecanoyl-CoA hydro-lyase | (S)-Hydroxydecanoyl-CoA ⇌ H2O + (2E)-Decenoyl-CoA | cytosol | 4.2.1.74 | NOEMGP_10640 or NOEMGP_10675 or NOEMGP_14210 or NOEMGP_15035 | -
(S)-Hydroxyoctanoyl-CoA hydro-lyase | (S)-Hydroxyoctanoyl-CoA ⇌ H2O + (2E)-Octenoyl-CoA | cytosol | 4.2.1.74 | NOEMGP_10640 or NOEMGP_10675 or NOEMGP_14210 or NOEMGP_15035 | -
(S)-Hydroxyhexanoyl-CoA hydro-lyase | (S)-Hydroxyhexanoyl-CoA ⇌ H2O + (2E)-Hexenoyl-CoA | cytosol | 4.2.1.74 | NOEMGP_10640 or NOEMGP_10675 or NOEMGP_14210 or NOEMGP_15035 | -
Hexanoyl-CoA:(acceptor) 2,3-oxidoreductase | H+ + FAD + Hexanoyl-CoA ⇌ FADH2 + (2E)-Hexenoyl-CoA | cytosol | 1.3.8.1 | NOEMGP_08315 or NOEMGP_09935 or NOEMGP_10630 or NOEMGP_10690 or NOEMGP_13935 | -
3alpha,7alpha,24-trihydroxy-5beta-cholestanoyl-CoA:NAD+ oxidoreductase | NAD + 3alpha,7alpha,24-Trihydroxy-5beta-cholestanoyl-CoA ⇌ H+ + NADH + 3alpha,7alpha-Dihydroxy-5beta-24-oxocholestanoyl-CoA | cytosol | 1.1.1.35 | NOEMGP_10635 | -
acetyl-CoA C-acyltransferase, putative / 3-ketoacyl-CoA thiolase, putative | CoA + 3alpha,7alpha-Dihydroxy-5beta-24-oxocholestanoyl-CoA → Propionyl-CoA + Chenodeoxyglycocholoyl-CoA | cytosol | 2.3.1.9, 2.3.1.16 | NOEMGP_10645 or NOEMGP_14215 or NOEMGP_15040 | -
3alpha,7alpha,12alpha,24-tetrahydroxy-5beta-cholestanoyl-CoA:NAD+ oxidoreductase | NAD + 3alpha,7alpha,12alpha,24-Tetrahydroxy-5beta-cholestanoyl-CoA ⇌ H+ + NADH + 3alpha,7alpha,12alpha-Trihydroxy-5beta-24-oxocholestanoyl-CoA | cytosol | 1.1.1.35 | NOEMGP_10635 | -
3alpha,7alpha,12alpha,24-tetrahydroxy-5beta-cholestanoyl-CoA:NAD+ oxidoreductase | NAD + (24R,25R)-3alpha,7alpha,12alpha,24-Tetrahydroxy-5beta-cholestan-26- oyl-CoA ⇌ H+ + NADH + 3alpha,7alpha,12alpha-Trihydroxy-5beta-24-oxocholestanoyl-CoA | cytosol | 1.1.1.35 | NOEMGP_10635 | -
(3S)-3-Hydroxyacyl-CoA:NAD+ oxidoreductase | NAD + (Hydroxymethylphenyl)succinyl-CoA ⇌ H+ + NADH + Benzoylsuccinyl-CoA | cytosol | 1.1.1.35 | NOEMGP_10635 | -
(S)-3-hydroxyacyl-CoA:NAD+ oxidoreductase | H+ + NADH + 3-Oxoadipyl-CoA → NAD + (3S)-3-Hydroxyadipyl-CoA | cytosol | 1.1.1.35 | NOEMGP_10635 | -
(3S)-3-Hydroxyacyl-CoA hydro-lyase | (S)-3-Hydroxyacyl-CoA ⇌ H2O + trans-2-Enoyl-CoA | cytosol | 4.2.1.74 | NOEMGP_10640 or NOEMGP_10675 or NOEMGP_14210 or NOEMGP_15035 | -
rxn07679 | 3-Hydroxy-OPC8-CoA ⇌ H2O + trans-2-Enoyl-OPC8-CoA | cytosol | 4.2.1.74 | NOEMGP_10640 or NOEMGP_10675 or NOEMGP_14210 or NOEMGP_15035 | -
rxn07683 | 3-Hydroxy-OPC6-CoA ⇌ H2O + trans-2-Enoyl-OPC6-CoA | cytosol | 4.2.1.74 | NOEMGP_10640 or NOEMGP_10675 or NOEMGP_14210 or NOEMGP_15035 | -
rxn07687 | 3-Hydroxy-OPC4-CoA ⇌ H2O + trans-2-Enoyl-OPC4-CoA | cytosol | 4.2.1.74 | NOEMGP_10640 or NOEMGP_10675 or NOEMGP_14210 or NOEMGP_15035 | -
3-hydroxy-5-methylhex-4-enoyl-CoA:NAD+ oxidoreductase | NAD + 3-Hydroxy-5-methylhex-4-enoyl-CoA ⇌ H+ + NADH + 5-Methyl-3-oxo-4-hexenoyl-CoA | cytosol | 1.1.1.35 | NOEMGP_10635 | -
3-hydroxyacyl-CoA dehydrogenase (3-oxooctadecanoyl-CoA) | NAD + (S)-3-Hydroxyoctadecanoyl-CoA → H+ + NADH + 3-Oxostearoyl-CoA | cytosol | 1.1.1.35 | NOEMGP_10635 | -
3-ketoacyl-CoA thiolase | CoA + 3-Oxostearoyl-CoA → H+ + Acetyl-CoA + Palmitoyl-CoA | cytosol | 2.3.1.9, 2.3.1.16 | NOEMGP_10645 or NOEMGP_14215 or NOEMGP_15040 | -
3-Hydroxy-2-methylpropanoate:NAD+ oxidoreductase | NAD + (2R)-3-hydroxy-2-methylpropanoate ⇌ H+ + NADH + (2S)-2-methyl-3-oxopropanoate | cytosol | 1.1.1.35 | NOEMGP_10635 | -

Genes: NOEMGP_10645, NOEMGP_14215, NOEMGP_15040, NOEMGP_08315, NOEMGP_09935, NOEMGP_10630, NOEMGP_10690, NOEMGP_13935, NOEMGP_10635, NOEMGP_10675, NOEMGP_14210, NOEMGP_15035, NOEMGP_10640